Path2Models BMID000000142546: Lysine degradation
Organism: Rhodospirillum rubrum F11
7 reactions and 13 genes.
The model assigns no subsystems; reactions are grouped by the KEGG pathway of their KEGG reaction, so a group may be only a fragment of its pathway. Arrows are two-way because the pipeline did not curate directions.

reaction | equation | compartment | EC | gene rule | PMID
MNXR2899_i: (S)-3-Hydroxybutanoyl-CoA:NAD+ oxidoreductase | H(+) + NADH(2-) + acetoacetyl-CoA(4-) <-> (S)-3-hydroxybutanoyl-CoA(4-) + NAD(+) | intracellular | 1.1.1.157, 1.1.1.211, 1.1.1.35 | F11_06770 or F11_15775 | -
MNXR1863_i: (S)-3-Hydroxybutanoyl-CoA hydro-lyase | H2O + crotonoyl-CoA(4-) <-> (S)-3-hydroxybutanoyl-CoA(4-) | intracellular | 4.2.1.-, 4.2.1.116, 4.2.1.17, 4.2.1.55 | F11_09430 or F11_19440 | -
MNXR341_i: Acetyl-CoA:acetyl-CoA C-acetyltransferase | CoA + acetoacetyl-CoA(4-) <-> 2 acetyl-CoA(4-) | intracellular | 2.3.1.16, 2.3.1.9 | F11_01385 or F11_07130 or F11_07590 or F11_10000 or F11_17360 | -
MNXR15177_i: D-Lysine:2-oxocarboxylate aminotransferase | a 2-oxocarboxylate + D-lysinium(1+) <-> a D-amino acid + 6-amino-2-oxohexanoic acid zwitterion | intracellular | 2.6.1.21 | F11_08670 | -
MNXR48472_i: 2-Oxoadipate:lipoamde 2-oxidoreductase(decarboxylating and acceptor-succinylating) | 2 H(+) + 2-oxoadipate(2-) + Enzyme N6-(lipoyl)lysine <-> CO(2) + [Dihydrolipoyllysine-residue succinyltransferase] S-glutaryldihydrolipoyllysine | intracellular | 1.2.4.2 | F11_06280 | -
MNXR15077_i: Glutaryl-CoA:dihydrolipoamide S-succinyltransferase | dihydrolipoylprotein + glutaryl-CoA(5-) <-> CoA + [Dihydrolipoyllysine-residue succinyltransferase] S-glutaryldihydrolipoyllysine | intracellular | 2.3.1.61 | F11_06285 | -
MNXR58248_i: Glutaryl-CoA:(acceptor) 2,3-oxidoreductase (decarboxylating) | CO(2) + crotonoyl-CoA(4-) + a reduced electron-transfer flavoprotein <-> Electron-transferring flavoprotein + glutaryl-CoA(5-) | intracellular | 1.3.8.6, 1.3.99.7 | F11_10305 | -

Genes: F11_06770, F11_15775, F11_09430, F11_19440, F11_01385, F11_07130, F11_07590, F11_10000, F11_17360, F11_08670, F11_06280, F11_10305, F11_06285